EbieneusiH348 (maureencarey/paradigm): genome-scale metabolic model of an organism or community that the file does not name
File gf_no_ortho_EbieneusiH348.xml in the GitHub repository maureencarey/paradigm.

The model has 807 reactions, 816 metabolites and 337 genes. Metabolites by compartment: cytoplasm 635, extracellular 181.
The model file names no subsystems; reactions are grouped by the subsystem or pathway that their identifiers have in BiGG, VMH, KEGG or MetaCyc, so a group may be only a fragment of its pathway.

Subsystems (reactions, genes):
- Exchange and demand reactions: 181, 0
- Transport: 59, 14
- Cell Envelope Biosynthesis: 51, 16
- Transport, extracellular: 50, 18
- Transport, Inner Membrane: 45, 13
- Nucleotide Salvage Pathway: 41, 26
- Cofactor and Prosthetic Group Biosynthesis: 31, 44
- Fatty acid synthesis: 31, 3
- Glycerophospholipid metabolism: 28, 20
- tRNA charging: 21, 26
- Alternate Carbon Metabolism: 18, 19
- Lipopolysaccharide Biosynthesis / Recycling: 17, 7
- Reactions with no subsystem: 17, 1
- Glycine and Serine Metabolism: 9, 4
- Oxidative Phosphorylation: 9, 9
- Fatty acid biosynthesis: 9, 2
- Membrane Lipid Metabolism: 8, 2
- Fatty acid activation: 8, 1
- Glycerolipid metabolism: 7, 2
- Inorganic Ion Transport and Metabolism: 7, 9
- Arginine and proline metabolism: 6, 4
- Phospholipid Biosynthesis: 6, 6
- Glycolysis / Gluconeogenesis: 5, 25
- Pentose phosphate pathway: 5, 1
- Nucleotides: 5, 7
- Folate biosynthesis: 5, 3
- Glutamate metabolism: 4, 4
- Citric Acid Cycle: 4, 2
- Pyruvate metabolism: 4, 3
- Purine and Pyrimidine Biosynthesis: 4, 3
- Threonine and Lysine Metabolism: 4, 2
- Purine metabolism: 4, 7
- Fatty Acid Metabolism: 4, 1
- Methionine Metabolism: 3, 3
- Aminosugars metabolism: 3, 3
- Cysteine Metabolism: 3, 4
- Fructose and mannose metabolism: 3, 1
- Selenoamino acid metabolism: 3, 2
- Energy Metabolism: 3, 1
- Glycoprotein Metabolism: 3, 2
- Biomass and maintenance functions: 2, 19
- Folate Metabolism: 2, 4
- Lipid & Cell Wall Metabolism: 2, 1
- Nucleotide Metabolism: 2, 2
- Lipids: 2, 3
- Cell wall: 2, 1
- Glutathione metabolism: 2, 1
- Central Metabolism: 2, 1
- Pyrimidine metabolism: 2, 1
- Tyrosine, Tryptophan, and Phenylalanine Metabolism: 2, 2
- Quinone Biosynthesis: 2, 2
- One carbon pool by folate: 2, 1
- Inositol phosphate metabolism: 2, 12
- NAD Metabolism: 2, 3
- Histidine metabolism: 2, 1
- Amino acids and related molecules: 2, 1
- Porphyrin and chlorophyll metabolism: 2, 2
- ATP-driven transport: 2, 0
- Nitrogen metabolism: 2, 1
- Transport, thylakoid lumen: 2, 1
- Peptide metabolism: 2, 0
- ROS Detoxification: 1, 1
- Cofactor and Prosthetic Group Metabolism: 1, 1
- Riboflavin metabolism: 1, 1
- Cholesterol metabolism: 1, 1
- Fatty acid elongation: 1, 2
- ORN transport: 1, 1
- tRNA Metabolism: 1, 1
- Amino sugar and nucleotide sugar metabolism: 1, 1
- Phosphate and sulfur: 1, 1
- Alanine and Aspartate Metabolism: 1, 46
- Methylglyoxal Metabolism: 1, 1
- TCA cycle: 1, 1
- Aminosugar metabolism: 1, 1
- Carbohydrate Metabolism: 1, 1
- Butanoate metabolism: 1, 1
- Anaplerotic Reactions: 1, 1
- Fatty Acid Degradation: 1, 1
- Translation: 1, 1
- Thiamin Biosynthesis: 1, 1
- Redox Metabolism: 1, 1
- N-Glycan biosynthesis: 1, 1
- Alternate Carbon, Butanediol Metabolism: 1, 1
- Vitamins and Cofactor Biosynthesis: 1, 17
- Pentose and glucuronate interconversions: 1, 3
- Citrate cycle (TCA cycle): 1, 4
- Tetrahydrobiopterin: 1, 1
- Phosphoglycerolipid metabolism: 1, 0
- C5-Branched dibasic acid metabolism: 1, 1
- Phenylalanine, tyrosine and tryptophan biosynthesis: 1, 1
- Transport, ABC system: 1, 1
- Intracellular demand: 1, 0
- Calvin cycle/Pentose phosphate pathway: 1, 0
- Carbohydrates and related molecules: 1, 0
- Amino Acid Metabolism: 1, 0
- Amino acid metabolism: Histidine metabolism: 1, 0
- Glycine, serine and threonine metabolism;Lysine biosynthesis: 1, 0
- Sulfur metabolism: 1, 0

Biomass reaction generic_biomass: 0.1364 L-Alanine + 0.1349 L-Arginine + 0.6245 L-Asparagine + 0.2994 L-Aspartate + 60.01 ATP + 0.0674 L-Cysteine + 0.1353 L-Glutamine + 0.3505 L-Glutamate + 0.1827 Glycine + 0.1063 L-Histidine + 0.3566 L-Isoleucine + 0.3405 L-Leucine + 0.5124 L-Lysine + 0.1019 L-Methionine + 0.1823 L-Phenylalanine + 0.1085 L-Proline + 0.3055 L-Serine + 0.2045 L-Threonine + 0.02095 L-Tryptophan + 0.1379 L-Tyrosine + 0.203 L-Valine => 59.81 ADP + biomass + 59.81 H+ + 59.806 Phosphate

Biomass reaction protein aggregate reaction for biomass: 0.1364 L-Alanyl-tRNA(Ala) + 0.1349 L-Arginyl-tRNA(Arg) + 0.6245 L-Asparaginyl-tRNA(Asn) + 0.2994 L-Aspartyl-tRNA(Asp) + 0.0674 L-Cysteinyl-tRNA(Cys) + 0.1 N Formylmethionyl tRNA + 0.1353 L-Glutaminyl-tRNA(Gln) + 0.3505 L-Glutamyl-tRNA(Glu) + 0.1827 Glycyl-tRNA(Gly) + 0.1063 L-Histidyl-tRNA(His) + 0.3566 L-Isoleucyl-tRNA(Ile) + 0.3405 L-Leucyl-tRNA(Leu) + 0.5124 L-Lysine-tRNA (Lys) + 0.1019 L-Methionyl-tRNA (Met) + 0.1823 L-Phenylalanyl-tRNA(Phe) + 0.1085 L-Prolyl-tRNA(Pro) + 0.3055 L-Seryl-tRNA(Ser) + 0.2045 L-Threonyl-tRNA(Thr) + 0.02095 L-Tryptophanyl-tRNA(Trp) + 0.1379 L-Tyrosyl-tRNA(Tyr) + 0.203 L-Valyl-tRNA(Val) => protein